One subsystem of Achromobacter xylosoxidans HH1101_G1394 (cristalzucsd/Achromobacter_xylosoxidans), a genome-scale metabolic model of Achromobacter xylosoxidans: 43 reactions and 42 genes.
The model file names no subsystems; reactions are grouped by the subsystem or pathway that their identifiers have in BiGG, VMH, KEGG or MetaCyc, so a group may be only a fragment of its pathway.

reaction | equation | compartment | EC | gene rule | PMID
Acyl-CoA dehydrogenase (octadecanoyl-CoA) | Stearoyl-CoA (n-C18:0CoA) + FAD <=> FADH2 + Trans-Octadec-2-enoyl-CoA | cytoplasm | - | fig|222.470.peg.127 | -
3-hydroxyacyl-CoA dehydratase (3-hydroxyoctadecanoyl-CoA) | (S)-3-Hydroxyoctadecanoyl-CoA <=> Trans-Octadec-2-enoyl-CoA + H2O | cytoplasm | 4.2.1.134, 4.2.1.17 | fig|222.470.peg.1626 or fig|222.470.peg.1625 or fig|222.470.peg.1466 or fig|222.470.peg.1128 or fig|222.470.peg.1110 or fig|222.470.peg.5386 or fig|222.470.peg.5957 or fig|222.470.peg.4463 or fig|222.470.peg.4141 or fig|222.470.peg.129 or fig|222.470.peg.146 or fig|222.470.peg.608 | -
3-cis-2-trans-enoyl-CoA isomerase | Octadecenoyl-CoA (n-C18:1CoA) <=> Trans-Octadec-2-enoyl-CoA | cytoplasm | 5.3.3.8 | fig|222.470.peg.129 | -
Acyl-CoA dehydrogenase (dodecanoyl-CoA) | Dodecanoyl-CoA (n-C12:0CoA) + FAD <=> FADH2 + Trans-Dodec-2-enoyl-CoA | cytoplasm | 1.3.99.3, 1.3.99.-, 1.3.3.6, 1.3.8.8, 1.3.8.7 | fig|222.470.peg.1112 or fig|222.470.peg.4461 or fig|222.470.peg.397 | -
3-hydroxyacyl-CoA dehydratase (3-hydroxydodecanoyl-CoA) | (S)-3-Hydroxydodecanoyl-CoA <=> H2O + Trans-Dodec-2-enoyl-CoA | cytoplasm | 4.2.1.17, 4.2.1.74 | fig|222.470.peg.1626 or fig|222.470.peg.1625 or fig|222.470.peg.1466 or fig|222.470.peg.1128 or fig|222.470.peg.1110 or fig|222.470.peg.5386 or fig|222.470.peg.5957 or fig|222.470.peg.4463 or fig|222.470.peg.4141 or fig|222.470.peg.129 or fig|222.470.peg.146 or fig|222.470.peg.608 | -
Acyl-CoA dehydrogenase (octanoyl-CoA) | Octanoyl-CoA (n-C8:0CoA) + FAD <=> FADH2 + Trans-Oct-2-enoyl-CoA | cytoplasm | 1.3.99.3, 1.3.99.-, 1.3.3.6, 1.3.8.8, 1.3.8.7 | fig|222.470.peg.1112 or fig|222.470.peg.4461 or fig|222.470.peg.397 | -
3-hydroxyacyl-CoA dehydratase (3-hydroxyoctanoyl-CoA) | (S)-3-Hydroxyoctanoyl-CoA <=> H2O + Trans-Oct-2-enoyl-CoA | cytoplasm | 4.2.1.17, 4.2.1.74 | fig|222.470.peg.1626 or fig|222.470.peg.1625 or fig|222.470.peg.1625 or fig|222.470.peg.1466 or fig|222.470.peg.1466 or fig|222.470.peg.1466 or fig|222.470.peg.5386 or fig|222.470.peg.5386 or fig|222.470.peg.4463 or fig|222.470.peg.129 or fig|222.470.peg.131 or fig|222.470.peg.146 or fig|222.470.peg.608 | -
Acyl-CoA dehydrogenase (hexanoyl-CoA) | Hexanoyl-CoA (n-C6:0CoA) + FAD <=> FADH2 + Trans-Hex-2-enoyl-CoA | cytoplasm | 1.3.99.3 | fig|222.470.peg.127 | -
3-hydroxyacyl-CoA dehydratase (3-hydroxyhexanoyl-CoA) | (S)-3-Hydroxyhexanoyl-CoA <=> Trans-Hex-2-enoyl-CoA + H2O | cytoplasm | 4.2.1.17, 4.2.1.74 | fig|222.470.peg.1626 or fig|222.470.peg.1625 or fig|222.470.peg.1625 or fig|222.470.peg.1466 or fig|222.470.peg.1466 or fig|222.470.peg.1466 or fig|222.470.peg.5386 or fig|222.470.peg.5386 or fig|222.470.peg.4463 or fig|222.470.peg.129 or fig|222.470.peg.131 or fig|222.470.peg.146 or fig|222.470.peg.608 | -
Acyl-CoA dehydrogenase (decanoyl-CoA) | Decanoyl-CoA (n-C10:0CoA) + FAD <=> FADH2 + Trans-Dec-2-enoyl-CoA | cytoplasm | 1.3.99.3 | fig|222.470.peg.127 | -
3-hydroxyacyl-CoA dehydratase (3-hydroxydecanoyl-CoA) | (S)-3-Hydroxydecanoyl-CoA <=> Trans-Dec-2-enoyl-CoA + H2O | cytoplasm | 4.2.1.17, 4.2.1.74 | - | -
Acyl-CoA dehydrogenase (tetradecanoyl-CoA) | Tetradecanoyl-CoA (n-C14:0CoA) + FAD <=> FADH2 + Trans-Tetradec-2-enoyl-CoA | cytoplasm | 1.3.99.3, 1.3.8.9, 1.3.99.-, 1.3.3.6, 1.3.8.8, 1.3.8.7 | fig|222.470.peg.1112 or fig|222.470.peg.4461 or fig|222.470.peg.397 | -
3-hydroxyacyl-CoA dehydratase (3-hydroxytetradecanoyl-CoA) | (S)-3-Hydroxytetradecanoyl-CoA <=> H2O + Trans-Tetradec-2-enoyl-CoA | cytoplasm | 4.2.1.17, 4.2.1.74 | - | -
3-cis-2-trans-enoyl-CoA isomerase | Tetradecenoyl-CoA (n-C14:1CoA) <=> Trans-Tetradec-2-enoyl-CoA | cytoplasm | 5.3.3.8 | fig|222.470.peg.129 | -
3-hydroxyacyl-CoA dehydrogenase (3-oxooctadecanoyl-CoA), peroxisomal | H+ + 3-Oxooctadecanoyl-CoA + NADH <=> (S)-3-Hydroxyoctadecanoyl-CoA + NAD+ | cytoplasm | 1.1.1.35 | fig|222.470.peg.1620 or fig|222.470.peg.5373 or fig|222.470.peg.131 or fig|222.470.peg.440 | -
Acetyl-CoA acyltransferase (hexadecanoyl-CoA), (r) | 3-Oxooctadecanoyl-CoA + CoA <=> Acetyl-CoA + Palmitoyl-CoA (n-C16:0CoA) | cytoplasm | - | fig|222.470.peg.128 or fig|222.470.peg.5166 | -
Acetyl-CoA carboxylase | Acetyl-CoA + ATP + Bicarbonate => H+ + ADP + Phosphate + Malonyl CoA | cytoplasm | 6.4.1.2 | (fig|222.470.peg.3401 and fig|222.470.peg.183) or fig|222.470.peg.1419 or fig|222.470.peg.1839 | -
Malonyl-CoA-ACP transacylase | Malonyl CoA + Acyl carrier protein <=> Malonyl-[acyl-carrier protein] + CoA | cytoplasm | 2.3.1.85, 2.3.1.86, 2.3.1.0, 2.3.1.39, 2.3.1.- | fig|222.470.peg.3414 | -
Beta-ketoacyl-ACP synthase | H+ + Acetyl-ACP + Malonyl-[acyl-carrier protein] => Acetoacetyl-ACP + CO2 + Acyl carrier protein | cytoplasm | 2.3.1.180, 2.3.1.85, 2.3.1.86, 2.3.1.179, 2.3.1.-, 2.3.1.41 | fig|222.470.peg.3417 | -
Acetyl-CoA ACP transacylase | Acetyl-CoA + Acyl carrier protein <=> Acetyl-ACP + CoA | cytoplasm | 2.3.1.180, 2.3.1.85, 2.3.1.86, 2.3.1.179, 2.3.1.-, 2.3.1.38, 2.3.1.41 | fig|222.470.peg.3417 or fig|222.470.peg.3413 or fig|222.470.peg.5251 | -
Malonyl-ACP decarboxylase | H+ + Malonyl-[acyl-carrier protein] => Acetyl-ACP + CO2 | cytoplasm | 4.1.1.87 | fig|222.470.peg.3417 | -
Beta-ketoacyl-ACP synthase (2) | H+ + Acetyl-CoA + Malonyl-[acyl-carrier protein] => Acetoacetyl-ACP + CoA + CO2 | cytoplasm | 2.3.1.180 | fig|222.470.peg.3413 | -
Acetyl-CoA C-acyltransferase (tetradecanoyl-CoA) (r) | Acetyl-CoA + Tetradecanoyl-CoA (n-C14:0CoA) <=> 3-Oxohexadecanoyl-CoA + CoA | cytoplasm | 2.3.1.9, 2.3.1.16, 2.3.1.155 | fig|222.470.peg.1935 or fig|222.470.peg.5418 or fig|222.470.peg.4462 or fig|222.470.peg.4148 or fig|222.470.peg.4980 or fig|222.470.peg.4972 or fig|222.470.peg.128 or fig|222.470.peg.132 or fig|222.470.peg.396 or fig|222.470.peg.5166 | -
3-hydroxyacyl-CoA dehydrogenase (3-oxohexadecanoyl-CoA) | 3-Oxohexadecanoyl-CoA + H+ + NADH <=> NAD+ + (S)-3-Hydroxyhexadecanoyl-CoA | cytoplasm | 1.1.1.35, 1.1.1.211 | fig|222.470.peg.1620 or fig|222.470.peg.5373 or fig|222.470.peg.4463 or fig|222.470.peg.4463 or fig|222.470.peg.131 or fig|222.470.peg.440 | -
3-hydroxyacyl-CoA dehydratase (3-hydroxyhexadecanoyl-CoA) | (S)-3-Hydroxyhexadecanoyl-CoA <=> H2O + Trans-Hexadec-2-enoyl-CoA | cytoplasm | 4.2.1.17, 4.2.1.74 | fig|222.470.peg.129 | -
Acyl-CoA dehydrogenase (hexadecanoyl-CoA) | Palmitoyl-CoA (n-C16:0CoA) + FAD <=> FADH2 + Trans-Hexadec-2-enoyl-CoA | cytoplasm | 1.3.99.3, 1.3.8.9, 1.3.99.-, 1.3.3.6, 1.3.8.8, 1.3.8.7 | fig|222.470.peg.1112 or fig|222.470.peg.4461 or fig|222.470.peg.397 | -
3-cis-2-trans-enoyl-CoA isomerase | Hexadecenoyl-CoA (n-C16:1CoA) <=> Trans-Hexadec-2-enoyl-CoA | cytoplasm | 5.3.3.8 | fig|222.470.peg.129 | -
Acetyl-CoA C-acyltransferase (butanoyl-CoA) (r) | Acetyl-CoA + Butanoyl-CoA <=> 3-Oxohexanoyl-CoA + CoA | cytoplasm | 2.3.1.9, 2.3.1.16 | fig|222.470.peg.1935 or fig|222.470.peg.5418 or fig|222.470.peg.4462 or fig|222.470.peg.4148 or fig|222.470.peg.4980 or fig|222.470.peg.4972 or fig|222.470.peg.128 or fig|222.470.peg.132 or fig|222.470.peg.396 or fig|222.470.peg.5166 | -
3-hydroxyacyl-CoA dehydrogenase (3-oxohexanoyl-CoA) | H+ + 3-Oxohexanoyl-CoA + NADH <=> NAD+ + (S)-3-Hydroxyhexanoyl-CoA | cytoplasm | 1.1.1.35, 1.1.1.211 | fig|222.470.peg.1620 or fig|222.470.peg.5373 or fig|222.470.peg.131 or fig|222.470.peg.440 | -
Acetyl-CoA C-acyltransferase (hexanoyl-CoA) (r) | Acetyl-CoA + Hexanoyl-CoA (n-C6:0CoA) <=> 3-Oxooctanoyl-CoA + CoA | cytoplasm | 2.3.1.9 | fig|222.470.peg.5166 | -
3-hydroxyacyl-CoA dehydrogenase (3-oxooctanoyl-CoA) | H+ + 3-Oxooctanoyl-CoA + NADH <=> NAD+ + (S)-3-Hydroxyoctanoyl-CoA | cytoplasm | 1.1.1.35, 1.1.1.211 | fig|222.470.peg.1620 or fig|222.470.peg.5373 or fig|222.470.peg.4463 or fig|222.470.peg.129 or fig|222.470.peg.131 or fig|222.470.peg.440 | -
Acetyl-CoA C-acyltransferase (octanoyl-CoA) (r) | Acetyl-CoA + Octanoyl-CoA (n-C8:0CoA) <=> 3-Oxodecanoyl-CoA + CoA | cytoplasm | 2.3.1.9, 2.3.1.16 | fig|222.470.peg.1935 or fig|222.470.peg.5418 or fig|222.470.peg.4462 or fig|222.470.peg.4148 or fig|222.470.peg.4980 or fig|222.470.peg.4972 or fig|222.470.peg.128 or fig|222.470.peg.132 or fig|222.470.peg.396 or fig|222.470.peg.5166 | -
3-hydroxyacyl-CoA dehydrogenase (3-oxodecanoyl-CoA) | H+ + 3-Oxodecanoyl-CoA + NADH <=> NAD+ + (S)-3-Hydroxydecanoyl-CoA | cytoplasm | 1.1.1.35, 1.1.1.211 | fig|222.470.peg.1620 or fig|222.470.peg.5373 or fig|222.470.peg.4463 or fig|222.470.peg.4463 or fig|222.470.peg.131 or fig|222.470.peg.440 | -
Acetyl-CoA C-acyltransferase (decanoyl-CoA) (r) | Acetyl-CoA + Decanoyl-CoA (n-C10:0CoA) <=> 3-Oxododecanoyl-CoA + CoA | cytoplasm | 2.3.1.9 | fig|222.470.peg.5166 | -
3-hydroxyacyl-CoA dehydrogenase (3-oxododecanoyl-CoA) | H+ + 3-Oxododecanoyl-CoA + NADH <=> NAD+ + (S)-3-Hydroxydodecanoyl-CoA | cytoplasm | 1.1.1.35, 1.1.1.211 | fig|222.470.peg.1620 or fig|222.470.peg.5373 or fig|222.470.peg.4463 or fig|222.470.peg.4463 or fig|222.470.peg.131 or fig|222.470.peg.440 | -
Acetyl-CoA C-acyltransferase (dodecanoyl-CoA) (r) | Acetyl-CoA + Dodecanoyl-CoA (n-C12:0CoA) <=> 3-Oxotetradecanoyl-CoA + CoA | cytoplasm | 2.3.1.9, 2.3.1.16 | fig|222.470.peg.1935 or fig|222.470.peg.5418 or fig|222.470.peg.4462 or fig|222.470.peg.4148 or fig|222.470.peg.4980 or fig|222.470.peg.4972 or fig|222.470.peg.128 or fig|222.470.peg.132 or fig|222.470.peg.396 or fig|222.470.peg.5166 | -
3-hydroxyacyl-CoA dehydrogenase (3-oxotetradecanoyl-CoA) | H+ + 3-Oxotetradecanoyl-CoA + NADH <=> NAD+ + (S)-3-Hydroxytetradecanoyl-CoA | cytoplasm | 1.1.1.35, 1.1.1.211 | fig|222.470.peg.1620 or fig|222.470.peg.5373 or fig|222.470.peg.4463 or fig|222.470.peg.4463 or fig|222.470.peg.131 or fig|222.470.peg.440 | -
Acetyl-CoA C-acetyltransferase | 2 Acetyl-CoA <=> Acetoacetyl-CoA + CoA | cytoplasm | 2.3.1.9 | fig|222.470.peg.5166 | -
3-hydroxyacyl-CoA dehydrogenase (acetoacetyl-CoA) | H+ + Acetoacetyl-CoA + NADH <=> (S)-3-Hydroxybutanoyl-CoA + NAD+ | cytoplasm | 1.1.1.35 | fig|222.470.peg.1620 or fig|222.470.peg.5373 or fig|222.470.peg.131 or fig|222.470.peg.440 or fig|222.470.peg.4463 or fig|222.470.peg.5152 or fig|222.470.peg.129 | -
3-hydroxyacyl-CoA dehydratase (3-hydroxybutanoyl-CoA) | (S)-3-Hydroxybutanoyl-CoA <=> H2O + Crotonoyl-CoA | cytoplasm | 4.2.1.150, 4.2.1.17, 4.2.1.55 | fig|222.470.peg.1626 or fig|222.470.peg.1625 or fig|222.470.peg.1625 or fig|222.470.peg.1466 or fig|222.470.peg.1466 or fig|222.470.peg.1466 or fig|222.470.peg.5386 or fig|222.470.peg.5386 or fig|222.470.peg.4463 or fig|222.470.peg.129 or fig|222.470.peg.131 or fig|222.470.peg.146 or fig|222.470.peg.608 | -
Acyl-CoA dehydrogenase (butanoyl-CoA) | FADH2 + Crotonoyl-CoA => Butanoyl-CoA + FAD | cytoplasm | - | fig|222.470.peg.5722 | -
Acyl-CoA dehydrogenase (butanoyl-CoA) | Butanoyl-CoA + FAD => FADH2 + Crotonoyl-CoA | cytoplasm | 1.3.99.3, 1.3.8.1, 1.3.99.-, 1.3.3.6, 1.3.8.7 | fig|222.470.peg.5722 or fig|222.470.peg.398 | -
Acetyl-CoA:oxalate CoA-transferase | Acetyl-CoA + Oxalate <=> Acetate + Oxalyl-CoA | cytoplasm | - | fig|222.470.peg.1621 | -

Subsystem: Membrane Lipid Metabolism